# Biosynthesis of secondary metabolites - Hydrogenophaga crocea (part 1 of 3)
KEGG pathway hcz01110
Organism: Hydrogenophaga crocea (Prokaryotes > Bacteria > Betaproteobacteria > Hydrogenophaga)
Derived from the reference map by orthology, which does not show that the pathway is active here.
Class: Pathway map

Valine/isoleucine biosynthesis, pyruvate => valine / 2-oxobutanoate => isoleucine (module M00019, complete in this genome):
1. Pyruvate <=> (S)-2-Acetolactate. (S)-2-Acetolactate + CO2 <=> 2 Pyruvate (R00226, EC 2.2.1.6). Catalysed by acetolactate synthase I/II/III large subunit: G9Q37_08385, G9Q37_09295; acetolactate synthase I/III small subunit: ilvN (G9Q37_08380).
2. (S)-2-Acetolactate <=> 3-Hydroxy-3-methyl-2-oxobutanoic acid (R05071, EC 1.1.1.86). Catalysed by ketol-acid reductoisomerase: ilvC (G9Q37_03730), ilvC (G9Q37_08375).
3. 3-Hydroxy-3-methyl-2-oxobutanoic acid <=> (R)-2,3-Dihydroxy-3-methylbutanoate. (R)-2,3-Dihydroxy-3-methylbutanoate + NADP+ <=> 3-Hydroxy-3-methyl-2-oxobutanoic acid + NADPH + H+ (R04440, EC 1.1.1.86). Catalysed by ketol-acid reductoisomerase: ilvC.
- Alternative to steps 2-3: (S)-2-Acetolactate => (R)-2,3-Dihydroxy-3-methylbutanoate. (R)-2,3-Dihydroxy-3-methylbutanoate + NADP+ <=> (S)-2-Acetolactate + NADPH + H+ (R04439, EC 1.1.1.86). Catalysed by ketol-acid reductoisomerase: ilvC.
4. (R)-2,3-Dihydroxy-3-methylbutanoate <=> 3-Methyl-2-oxobutanoic acid. (R)-2,3-Dihydroxy-3-methylbutanoate <=> 3-Methyl-2-oxobutanoic acid + H2O (R04441, EC 4.2.1.9). Catalysed by dihydroxy-acid dehydratase: ilvD (G9Q37_05555).
5. 3-Methyl-2-oxobutanoic acid <=> L-Valine. L-Valine + 2-Oxoglutarate <=> 3-Methyl-2-oxobutanoic acid + L-Glutamate (R01214, EC 2.6.1.42). Catalysed by branched-chain amino acid aminotransferase: G9Q37_18445.
6. New starting compound: 2-Oxobutanoate <=> (S)-2-Aceto-2-hydroxybutanoate. Pyruvate + 2-Oxobutanoate <=> (S)-2-Aceto-2-hydroxybutanoate + CO2 (R08648, EC 2.2.1.6). Catalysed by acetolactate synthase I/II/III large subunit: G9Q37_08385, G9Q37_09295; acetolactate synthase I/III small subunit: ilvN.
7. (S)-2-Aceto-2-hydroxybutanoate <=> (R)-3-Hydroxy-3-methyl-2-oxopentanoate (R05069, EC 1.1.1.86). Catalysed by ketol-acid reductoisomerase: ilvC.
8. (R)-3-Hydroxy-3-methyl-2-oxopentanoate <=> (R)-2,3-Dihydroxy-3-methylpentanoate. (R)-2,3-Dihydroxy-3-methylpentanoate + NADP+ <=> (R)-3-Hydroxy-3-methyl-2-oxopentanoate + NADPH + H+ (R05068, EC 1.1.1.86). Catalysed by ketol-acid reductoisomerase: ilvC.
9. (R)-2,3-Dihydroxy-3-methylpentanoate <=> (S)-3-Methyl-2-oxopentanoic acid. (R)-2,3-Dihydroxy-3-methylpentanoate <=> (S)-3-Methyl-2-oxopentanoic acid + H2O (R05070, EC 4.2.1.9). Catalysed by dihydroxy-acid dehydratase: ilvD.
10. (S)-3-Methyl-2-oxopentanoic acid <=> L-Isoleucine. L-Isoleucine + 2-Oxoglutarate <=> (S)-3-Methyl-2-oxopentanoic acid + L-Glutamate (R02199, EC 2.6.1.42). Catalysed by branched-chain amino acid aminotransferase: G9Q37_18445.

Riboflavin biosynthesis, plants and bacteria, GTP => riboflavin/FMN/FAD (module M00125, complete in this genome):
1. GTP <=> 2,5-Diamino-6-(5-phospho-D-ribosylamino)pyrimidin-4(3H)-one. GTP + 4 H2O <=> Formate + 2,5-Diamino-6-(5-phospho-D-ribosylamino)pyrimidin-4(3H)-one + 2 Orthophosphate (R00425, EC 3.5.4.25). Catalysed by 3,4-dihydroxy 2-butanone 4-phosphate synthase / GTP cyclohydrolase II: ribB (G9Q37_04360).
2. 2,5-Diamino-6-(5-phospho-D-ribosylamino)pyrimidin-4(3H)-one <=> 5-Amino-6-(5'-phosphoribosylamino)uracil. 2,5-Diamino-6-(5-phospho-D-ribosylamino)pyrimidin-4(3H)-one + H2O <=> 5-Amino-6-(5'-phosphoribosylamino)uracil + Ammonia (R03459, EC 3.5.4.26). Catalysed by diaminohydroxyphosphoribosylaminopyrimidine deaminase / 5-amino-6-(5-phosphoribosylamino)uracil reductase: ribD (G9Q37_04400).
3. 5-Amino-6-(5'-phosphoribosylamino)uracil <=> 5-Amino-6-(5'-phospho-D-ribitylamino)uracil. 5-Amino-6-(5'-phospho-D-ribitylamino)uracil + NADP+ <=> 5-Amino-6-(5'-phosphoribosylamino)uracil + NADPH + H+ (R03458, EC 1.1.1.193). Catalysed by diaminohydroxyphosphoribosylaminopyrimidine deaminase / 5-amino-6-(5-phosphoribosylamino)uracil reductase: ribD.
4. 5-Amino-6-(5'-phospho-D-ribitylamino)uracil <=> 5-Amino-6-(1-D-ribitylamino)uracil. 5-Amino-6-(5'-phospho-D-ribitylamino)uracil + H2O <=> 5-Amino-6-(1-D-ribitylamino)uracil + Orthophosphate (R07280, EC 3.1.3.104). Catalysed by FMN hydrolase / 5-amino-6-(5-phospho-D-ribitylamino)uracil phosphatase: G9Q37_04610.
5. New starting compound: D-Ribulose 5-phosphate <=> L-3,4-Dihydroxybutan-2-one 4-phosphate. D-Ribulose 5-phosphate <=> L-3,4-Dihydroxybutan-2-one 4-phosphate + Formate (R07281, EC 4.1.99.12). Catalysed by 3,4-dihydroxy 2-butanone 4-phosphate synthase / GTP cyclohydrolase II: ribB.
6. 5-Amino-6-(1-D-ribitylamino)uracil + L-3,4-Dihydroxybutan-2-one 4-phosphate <=> 6,7-Dimethyl-8-(D-ribityl)lumazine. 5-Amino-6-(1-D-ribitylamino)uracil + L-3,4-Dihydroxybutan-2-one 4-phosphate <=> 6,7-Dimethyl-8-(D-ribityl)lumazine + 2 H2O + Orthophosphate (R04457, EC 2.5.1.78). Catalysed by 6,7-dimethyl-8-ribityllumazine synthase: G9Q37_04355, G9Q37_21270.
7. 6,7-Dimethyl-8-(D-ribityl)lumazine <=> Riboflavin. 2 6,7-Dimethyl-8-(D-ribityl)lumazine <=> Riboflavin + 5-Amino-6-(1-D-ribitylamino)uracil (R00066, EC 2.5.1.9). Catalysed by riboflavin synthase: G9Q37_04365.
8. Riboflavin <=> FMN. ATP + Riboflavin <=> ADP + FMN (R00549, EC 2.7.1.26). Catalysed by riboflavin kinase / FMN adenylyltransferase: G9Q37_11765.
9. FMN <=> FAD. ATP + FMN <=> Diphosphate + FAD (R00161, EC 2.7.7.2). Catalysed by riboflavin kinase / FMN adenylyltransferase: G9Q37_11765.

Histidine biosynthesis, PRPP => histidine (module M00026, complete in this genome):
1. 5-Phospho-alpha-D-ribose 1-diphosphate <=> 1-(5-Phospho-D-ribosyl)-ATP. 1-(5-Phospho-D-ribosyl)-ATP + Diphosphate <=> ATP + 5-Phospho-alpha-D-ribose 1-diphosphate (R01071, EC 2.4.2.17). Catalysed by ATP phosphoribosyltransferase: G9Q37_20875; ATP phosphoribosyltransferase regulatory subunit: G9Q37_08575.
2. 1-(5-Phospho-D-ribosyl)-ATP <=> Phosphoribosyl-AMP. 1-(5-Phospho-D-ribosyl)-ATP + H2O <=> Phosphoribosyl-AMP + Diphosphate (R04035, EC 3.6.1.31). Catalysed by phosphoribosyl-ATP pyrophosphohydrolase: G9Q37_20915.
3. Phosphoribosyl-AMP <=> 5-(5-Phospho-D-ribosylaminoformimino)-1-(5-phosphoribosyl)-imidazole-4-carboxamide. Phosphoribosyl-AMP + H2O <=> 5-(5-Phospho-D-ribosylaminoformimino)-1-(5-phosphoribosyl)-imidazole-4-carboxamide (R04037, EC 3.5.4.19). Catalysed by phosphoribosyl-AMP cyclohydrolase: hisI (G9Q37_20910).
4. 5-(5-Phospho-D-ribosylaminoformimino)-1-(5-phosphoribosyl)-imidazole-4-carboxamide <=> N-(5'-Phospho-D-1'-ribulosylformimino)-5-amino-1-(5''-phospho-D-ribosyl)-4-imidazolecarboxamide (R04640, EC 5.3.1.16). Catalysed by phosphoribosylformimino-5-aminoimidazole carboxamide ribotide isomerase: hisA (G9Q37_20900).
5. N-(5'-Phospho-D-1'-ribulosylformimino)-5-amino-1-(5''-phospho-D-ribosyl)-4-imidazolecarboxamide <=> D-erythro-1-(Imidazol-4-yl)glycerol 3-phosphate. N-(5'-Phospho-D-1'-ribulosylformimino)-5-amino-1-(5''-phospho-D-ribosyl)-4-imidazolecarboxamide + L-Glutamine <=> D-erythro-1-(Imidazol-4-yl)glycerol 3-phosphate + 1-(5'-Phosphoribosyl)-5-amino-4-imidazolecarboxamide + L-Glutamate (R04558, EC 4.3.2.10). Catalysed by imidazole glycerol-phosphate synthase subunit HisF: hisF (G9Q37_18375), hisF (G9Q37_20905); imidazole glycerol-phosphate synthase subunit HisH: hisH (G9Q37_18380), hisH (G9Q37_20895).
6. D-erythro-1-(Imidazol-4-yl)glycerol 3-phosphate <=> 3-(Imidazol-4-yl)-2-oxopropyl phosphate. D-erythro-1-(Imidazol-4-yl)glycerol 3-phosphate <=> 3-(Imidazol-4-yl)-2-oxopropyl phosphate + H2O (R03457, EC 4.2.1.19). Catalysed by imidazoleglycerol-phosphate dehydratase: hisB (G9Q37_20890).
7. 3-(Imidazol-4-yl)-2-oxopropyl phosphate <=> L-Histidinol phosphate. L-Histidinol phosphate + 2-Oxoglutarate <=> 3-(Imidazol-4-yl)-2-oxopropyl phosphate + L-Glutamate (R03243, EC 2.6.1.9). Catalysed by histidinol-phosphate aminotransferase: G9Q37_20885.
8. L-Histidinol phosphate <=> L-Histidinol. Reaction R03013. No gene is listed for this step.
9. L-Histidinol <=> L-Histidinal. L-Histidinol + NAD+ <=> L-Histidinal + NADH + H+ (R03012, EC 1.1.1.23). Catalysed by histidinol dehydrogenase: hisD (G9Q37_20880).
10. L-Histidinal <=> L-Histidine. L-Histidinal + H2O + NAD+ <=> L-Histidine + NADH + H+ (R01163, EC 1.1.1.23). Catalysed by histidinol dehydrogenase: hisD.

Shikimate pathway, phosphoenolpyruvate + erythrose-4P => chorismate (module M00022, complete in this genome):
1. Phosphoenolpyruvate + D-Erythrose 4-phosphate <=> 2-Dehydro-3-deoxy-D-arabino-heptonate 7-phosphate. Phosphoenolpyruvate + D-Erythrose 4-phosphate + H2O <=> 2-Dehydro-3-deoxy-D-arabino-heptonate 7-phosphate + Orthophosphate (R01826, EC 2.5.1.54). Catalysed by 3-deoxy-7-phosphoheptulonate synthase: G9Q37_12540.
2. 2-Dehydro-3-deoxy-D-arabino-heptonate 7-phosphate <=> 3-Dehydroquinate. 2-Dehydro-3-deoxy-D-arabino-heptonate 7-phosphate <=> 3-Dehydroquinate + Orthophosphate (R03083, EC 4.2.3.4). Catalysed by 3-dehydroquinate synthase: aroB (G9Q37_20795).
3. 3-Dehydroquinate <=> 3-Dehydroshikimate. 3-Dehydroquinate <=> 3-Dehydroshikimate + H2O (R03084, EC 4.2.1.10). Catalysed by 3-dehydroquinate dehydratase II: aroQ (G9Q37_04080), G9Q37_20050.
4. 3-Dehydroshikimate <=> Shikimate. Shikimate + NADP+ <=> 3-Dehydroshikimate + NADPH + H+ (R02413, EC 1.1.1.25). Catalysed by shikimate dehydrogenase: aroE (G9Q37_04085).
5. Shikimate <=> Shikimate 3-phosphate. ATP + Shikimate <=> ADP + Shikimate 3-phosphate (R02412, EC 2.7.1.71). Catalysed by shikimate kinase: G9Q37_20790.
6. Shikimate 3-phosphate <=> 5-O-(1-Carboxyvinyl)-3-phosphoshikimate. Phosphoenolpyruvate + Shikimate 3-phosphate <=> Orthophosphate + 5-O-(1-Carboxyvinyl)-3-phosphoshikimate (R03460, EC 2.5.1.19). Catalysed by 3-phosphoshikimate 1-carboxyvinyltransferase: G9Q37_03875.
7. 5-O-(1-Carboxyvinyl)-3-phosphoshikimate <=> Chorismate. 5-O-(1-Carboxyvinyl)-3-phosphoshikimate <=> Chorismate + Orthophosphate (R01714, EC 4.2.3.5). Catalysed by chorismate synthase: aroC (G9Q37_04065).

Tryptophan biosynthesis, chorismate => tryptophan (module M00023, complete in this genome):
1. Chorismate <=> Anthranilate. Chorismate + Ammonia <=> Anthranilate + Pyruvate + H2O (R00985, EC 4.1.3.27). Catalysed by anthranilate synthase component I: G9Q37_18745; anthranilate synthase component II: G9Q37_18750. Alternatively: Chorismate + L-Glutamine <=> Anthranilate + Pyruvate + L-Glutamate (R00986, EC 4.1.3.27). Catalysed by anthranilate synthase component I: G9Q37_18745; anthranilate synthase component II: G9Q37_18750.
2. Anthranilate <=> N-(5-Phospho-D-ribosyl)anthranilate. N-(5-Phospho-D-ribosyl)anthranilate + Diphosphate <=> Anthranilate + 5-Phospho-alpha-D-ribose 1-diphosphate (R01073, EC 2.4.2.18). Catalysed by anthranilate phosphoribosyltransferase: trpD (G9Q37_18765).
3. N-(5-Phospho-D-ribosyl)anthranilate <=> 1-(2-Carboxyphenylamino)-1-deoxy-D-ribulose 5-phosphate (R03509, EC 5.3.1.24). Catalysed by phosphoribosylanthranilate isomerase: G9Q37_02155.
4. 1-(2-Carboxyphenylamino)-1-deoxy-D-ribulose 5-phosphate <=> Indoleglycerol phosphate. 1-(2-Carboxyphenylamino)-1-deoxy-D-ribulose 5-phosphate <=> Indoleglycerol phosphate + CO2 + H2O (R03508, EC 4.1.1.48). Catalysed by indole-3-glycerol phosphate synthase: trpC (G9Q37_18770).
5. Indoleglycerol phosphate <=> L-Tryptophan. L-Serine + Indoleglycerol phosphate <=> L-Tryptophan + D-Glyceraldehyde 3-phosphate + H2O (R02722, EC 4.2.1.20). Catalysed by tryptophan synthase alpha chain: G9Q37_02145; tryptophan synthase beta chain: trpB (G9Q37_02150).

Glyoxylate cycle (module M00012, complete in this genome):
1. Acetyl-CoA + Oxaloacetate <=> Citrate. Citrate + CoA <=> Acetyl-CoA + H2O + Oxaloacetate (R00351, EC 2.3.3.1). Catalysed by citrate synthase: G9Q37_02195, G9Q37_04945.
2. Citrate <=> cis-Aconitate. Citrate <=> cis-Aconitate + H2O (R01325, EC 4.2.1.3). Catalysed by aconitate hydratase: G9Q37_02265; aconitate hydratase 2 / 2-methylisocitrate dehydratase: acnB (G9Q37_02240).
3. cis-Aconitate <=> Isocitrate. Isocitrate <=> cis-Aconitate + H2O (R01900, EC 4.2.1.3). Catalysed by aconitate hydratase: G9Q37_02265; aconitate hydratase 2 / 2-methylisocitrate dehydratase: acnB.
4. Isocitrate <=> Glyoxylate. Isocitrate <=> Succinate + Glyoxylate (R00479, EC 4.1.3.1). Catalysed by isocitrate/methylisocitrate lyase: aceA (G9Q37_05665).
5. Acetyl-CoA + Glyoxylate <=> (S)-Malate. (S)-Malate + CoA <=> Acetyl-CoA + H2O + Glyoxylate (R00472, EC 2.3.3.9). Catalysed by malate synthase: G9Q37_18590.
6. (S)-Malate <=> Oxaloacetate. (S)-Malate + NAD+ <=> Oxaloacetate + NADH + H+ (R00342, EC 1.1.1.37). Catalysed by malate dehydrogenase: G9Q37_02230.

Threonine biosynthesis, aspartate => homoserine => threonine (module M00018, complete in this genome):
1. L-Aspartate <=> 4-Phospho-L-aspartate. ATP + L-Aspartate <=> ADP + 4-Phospho-L-aspartate (R00480, EC 2.7.2.4). Catalysed by aspartate kinase: G9Q37_04475.
2. 4-Phospho-L-aspartate <=> L-Aspartate 4-semialdehyde. L-Aspartate 4-semialdehyde + Orthophosphate + NADP+ <=> 4-Phospho-L-aspartate + NADPH + H+ (R02291, EC 1.2.1.11). Catalysed by aspartate-semialdehyde dehydrogenase: asd (G9Q37_02170).
3. L-Aspartate 4-semialdehyde <=> L-Homoserine. L-Homoserine + NAD+ <=> L-Aspartate 4-semialdehyde + NADH + H+ (R01773, EC 1.1.1.3). Catalysed by homoserine dehydrogenase: G9Q37_09350. Alternatively: L-Homoserine + NADP+ <=> L-Aspartate 4-semialdehyde + NADPH + H+ (R01775, EC 1.1.1.3). Catalysed by homoserine dehydrogenase: G9Q37_09350.
4. L-Homoserine <=> O-Phospho-L-homoserine. ATP + L-Homoserine <=> ADP + O-Phospho-L-homoserine (R01771, EC 2.7.1.39). Catalysed by homoserine kinase type II: G9Q37_10690.
5. O-Phospho-L-homoserine <=> L-Threonine. O-Phospho-L-homoserine + H2O <=> L-Threonine + Orthophosphate (R01466, EC 4.2.3.1). Catalysed by threonine synthase: G9Q37_09345.

Lycopene biosynthesis, geranylgeranyl-PP => lycopene (module M00097, complete in this genome):
1. Geranylgeranyl diphosphate <=> Prephytoene diphosphate. 2 Geranylgeranyl diphosphate <=> Diphosphate + Prephytoene diphosphate (R02065, EC 2.5.1.32). Catalysed by 15-cis-phytoene synthase: G9Q37_00095, hpnD (G9Q37_04630).
2. Prephytoene diphosphate <=> 15-cis-Phytoene. Prephytoene diphosphate <=> Diphosphate + 15-cis-Phytoene (R04218, EC 2.5.1.32). Catalysed by 15-cis-phytoene synthase: G9Q37_00095, hpnD.
3. 15-cis-Phytoene <=> 15,9'-dicis-Phytofluene. Reaction R09653. No gene is listed for this step.
4. 15,9'-dicis-Phytofluene <=> 9,15,9'-tricis-zeta-Carotene. Reaction R09654. No gene is listed for this step.
5. 9,15,9'-tricis-zeta-Carotene <=> 9,9'-dicis-zeta-Carotene. Reaction R09655. No gene is listed for this step.
6. 9,9'-dicis-zeta-Carotene <=> 7,9,9'-tricis-Neurosporene. Reaction R09656. No gene is listed for this step.
7. 7,9,9'-tricis-Neurosporene <=> 7,9,7',9'-tetracis-Lycopene. Reaction R09658. No gene is listed for this step.
8. 7,9,7',9'-tetracis-Lycopene <=> Lycopene. Reaction R07512. No gene is listed for this step.
9. From the product of step 2: 15-cis-Phytoene <=> all-trans-Phytofluene. 15-cis-Phytoene + Acceptor <=> all-trans-Phytofluene + Reduced acceptor (R09692, EC 1.3.99.28, 1.3.99.29, 1.3.99.31). Catalysed by phytoene desaturase: G9Q37_00090.
10. all-trans-Phytofluene <=> all-trans-zeta-Carotene. all-trans-Phytofluene + Acceptor <=> all-trans-zeta-Carotene + Reduced acceptor (R04787, EC 1.3.99.28, 1.3.99.29, 1.3.99.31). Catalysed by phytoene desaturase: G9Q37_00090.
11. all-trans-zeta-Carotene <=> all-trans-Neurosporene. all-trans-zeta-Carotene + Reduced acceptor + Oxygen <=> all-trans-Neurosporene + 2 H2O + Acceptor (R04798, EC 1.3.99.26, 1.3.99.28, 1.3.99.31). Catalysed by phytoene desaturase: G9Q37_00090.
12. all-trans-Neurosporene <=> Lycopene. all-trans-Neurosporene + Reduced acceptor + Oxygen <=> Lycopene + Acceptor + 2 H2O (R04800, EC 1.3.99.26, 1.3.99.31). Catalysed by phytoene desaturase: G9Q37_00090.

Spirilloxanthin biosynthesis, bacteria, lycopene => spirilloxanthin (module M01039, complete in this genome):
1. Lycopene <=> 1-Hydroxy-1,2-dihydrolycopene. Lycopene + H2O <=> 1-Hydroxy-1,2-dihydrolycopene (R07519, EC 4.2.1.131). Catalysed by carotenoid 1,2-hydratase: G9Q37_00105.
2. 1-Hydroxy-1,2-dihydrolycopene <=> 3,4-Dehydrorhodopin. 1-Hydroxy-1,2-dihydrolycopene + Acceptor <=> 3,4-Dehydrorhodopin + Reduced acceptor (R07520, EC 1.3.99.27). Catalysed by 1-hydroxycarotenoid 3,4-desaturase: G9Q37_00110.
3. 3,4-Dehydrorhodopin <=> Anhydrorhodovibrin. 3,4-Dehydrorhodopin + S-Adenosyl-L-methionine <=> Anhydrorhodovibrin + S-Adenosyl-L-homocysteine (R07521, EC 2.1.1.210). Catalysed by demethylspheroidene O-methyltransferase: G9Q37_00120.
4. Anhydrorhodovibrin <=> Rhodovibrin. Anhydrorhodovibrin + H2O <=> Rhodovibrin (R07522, EC 4.2.1.131). Catalysed by carotenoid 1,2-hydratase: G9Q37_00105.
5. Rhodovibrin <=> Hydroxyspirilloxanthin (R07523, EC 1.3.99.27). Catalysed by 1-hydroxycarotenoid 3,4-desaturase: G9Q37_00110.
6. Hydroxyspirilloxanthin <=> Spirilloxanthin. Hydroxyspirilloxanthin + S-Adenosyl-L-methionine <=> Spirilloxanthin + S-Adenosyl-L-homocysteine (R07524, EC 2.1.1.210). Catalysed by demethylspheroidene O-methyltransferase: G9Q37_00120.

Leucine biosynthesis, 2-oxoisovalerate => 2-oxoisocaproate (module M00432, complete in this genome):
1. 3-Methyl-2-oxobutanoic acid + Acetyl-CoA <=> alpha-Isopropylmalate. alpha-Isopropylmalate + CoA <=> Acetyl-CoA + 3-Methyl-2-oxobutanoic acid + H2O (R01213, EC 2.3.3.13). Catalysed by 2-isopropylmalate synthase: G9Q37_08360, leuA (G9Q37_08365).
2. alpha-Isopropylmalate <=> (2R,3S)-3-Isopropylmalate. alpha-Isopropylmalate <=> 2-Isopropylmaleate + H2O (R03968, EC 4.2.1.33). Catalysed by 3-isopropylmalate/(R)-2-methylmalate dehydratase large subunit: leuC (G9Q37_02190); 3-isopropylmalate/(R)-2-methylmalate dehydratase small subunit: leuD (G9Q37_02180). Then: (2R,3S)-3-Isopropylmalate <=> 2-Isopropylmaleate + H2O (R04001, EC 4.2.1.33). Catalysed by 3-isopropylmalate/(R)-2-methylmalate dehydratase large subunit: leuC; 3-isopropylmalate/(R)-2-methylmalate dehydratase small subunit: leuD.
3. (2R,3S)-3-Isopropylmalate => 4-Methyl-2-oxopentanoate. (2R,3S)-3-Isopropylmalate + NAD+ <=> (2S)-2-Isopropyl-3-oxosuccinate + NADH + H+ (R04426, EC 1.1.1.85). Catalysed by 3-isopropylmalate dehydrogenase: leuB (G9Q37_02175). Then: 4-Methyl-2-oxopentanoate + CO2 <=> (2S)-2-Isopropyl-3-oxosuccinate (R01652). Non-enzymatic.

dTDP-L-Rha biosynthesis, Glc-1P => dTDP-L-Rha (module M00793, complete in this genome):
1. D-Glucose 1-phosphate <=> dTDP-glucose. dTTP + D-Glucose 1-phosphate <=> Diphosphate + dTDP-glucose (R02328, EC 2.7.7.24). Catalysed by glucose-1-phosphate thymidylyltransferase: rfbA (G9Q37_18425).
2. dTDP-glucose <=> dTDP-4-oxo-6-deoxy-D-glucose. dTDP-glucose <=> dTDP-4-oxo-6-deoxy-D-glucose + H2O (R06513, EC 4.2.1.46). Catalysed by dTDP-glucose 4,6-dehydratase: rfbB (G9Q37_18435).
3. dTDP-4-oxo-6-deoxy-D-glucose <=> dTDP-4-dehydro-beta-L-rhamnose (R06514, EC 5.1.3.13). Catalysed by dTDP-4-dehydrorhamnose 3,5-epimerase: rfbC (G9Q37_18420).
4. dTDP-4-dehydro-beta-L-rhamnose <=> dTDP-L-rhamnose. dTDP-L-rhamnose + NADP+ <=> dTDP-4-dehydro-beta-L-rhamnose + NADPH + H+ (R02777, EC 1.1.1.133). Catalysed by dTDP-4-dehydrorhamnose reductase: rfbD (G9Q37_18430).

Phenylalanine biosynthesis, chorismate => phenylpyruvate => phenylalanine (module M00024, complete in this genome):
1. Chorismate <=> Prephenate (R01715, EC 5.4.99.5). Catalysed by chorismate mutase / prephenate dehydratase: pheA (G9Q37_03885).
2. Prephenate <=> Phenylpyruvate. Prephenate <=> Phenylpyruvate + H2O + CO2 (R01373, EC 4.2.1.51). Catalysed by chorismate mutase / prephenate dehydratase: pheA.
3. Phenylpyruvate <=> L-Phenylalanine. L-Phenylalanine + 2-Oxoglutarate <=> Phenylpyruvate + L-Glutamate (R00694, EC 2.6.1.57, 2.6.1.9). Catalysed by histidinol-phosphate aminotransferase: G9Q37_20885; aromatic-amino-acid transaminase: G9Q37_06765.

Heme biosynthesis, plants and bacteria, glutamate => heme (module M00121, partly present):
1. L-Glutamate <=> L-Glutamyl-tRNA(Glu). tRNA(Glu) + L-Glutamate + ATP <=> L-Glutamyl-tRNA(Glu) + Diphosphate + AMP (R05578, EC 6.1.1.17). Catalysed by glutamyl-tRNA synthetase: G9Q37_01770.
2. L-Glutamyl-tRNA(Glu) <=> (S)-4-Amino-5-oxopentanoate. L-Glutamyl-tRNA(Glu) + NADPH + H+ <=> (S)-4-Amino-5-oxopentanoate + tRNA(Glu) + NADP+ (R04109, EC 1.2.1.70). Catalysed by glutamyl-tRNA reductase: G9Q37_21125.
3. (S)-4-Amino-5-oxopentanoate <=> 5-Aminolevulinate. 5-Aminolevulinate <=> (S)-4-Amino-5-oxopentanoate (R02272, EC 5.4.3.8). Catalysed by glutamate-1-semialdehyde 2,1-aminomutase: G9Q37_10715, hemL (G9Q37_12290), G9Q37_17455.
4. 5-Aminolevulinate <=> Porphobilinogen. 2 5-Aminolevulinate <=> Porphobilinogen + 2 H2O (R00036, EC 4.2.1.24). Catalysed by porphobilinogen synthase: hemB (G9Q37_18570).
5. Porphobilinogen <=> Hydroxymethylbilane. 4 Porphobilinogen + H2O <=> Hydroxymethylbilane + 4 Ammonia (R00084, EC 2.5.1.61). Catalysed by hydroxymethylbilane synthase: hemC (G9Q37_01160).
6. Hydroxymethylbilane <=> Uroporphyrinogen III. Reaction R03165. No gene is listed for this step.
7. Uroporphyrinogen III <=> Coproporphyrinogen III. Uroporphyrinogen III <=> Coproporphyrinogen III + 4 CO2 (R03197, EC 4.1.1.37). Catalysed by uroporphyrinogen decarboxylase: G9Q37_18925.
8. Coproporphyrinogen III <=> Protoporphyrinogen IX. Coproporphyrinogen III + Oxygen <=> Protoporphyrinogen IX + 2 CO2 + 2 H2O (R03220, EC 1.3.3.3). Catalysed by coproporphyrinogen III oxidase: hemF (G9Q37_06530). Alternatively: Coproporphyrinogen III + 2 S-Adenosyl-L-methionine <=> Protoporphyrinogen IX + 2 CO2 + 2 L-Methionine + 2 5'-Deoxyadenosine (R06895, EC 1.3.98.3). Catalysed by oxygen-independent coproporphyrinogen III oxidase: hemN (G9Q37_05650).
9. Protoporphyrinogen IX => Protoporphyrin. Protoporphyrinogen IX + 3 Acceptor <=> Protoporphyrin + 3 Reduced acceptor (R12605, EC 1.3.99.-). Catalysed by protoporphyrinogen IX oxidase: G9Q37_16170.
10. Protoporphyrin <=> Heme. Protoporphyrin + Fe2+ <=> Heme + 2 H+ (R00310, EC 4.98.1.1). Catalysed by protoporphyrin/coproporphyrin ferrochelatase: G9Q37_04605.

C5 isoprenoid biosynthesis, non-mevalonate pathway (module M00096, partly present):
1. D-Glyceraldehyde 3-phosphate + Pyruvate <=> 1-Deoxy-D-xylulose 5-phosphate. Pyruvate + D-Glyceraldehyde 3-phosphate <=> 1-Deoxy-D-xylulose 5-phosphate + CO2 (R05636, EC 2.2.1.7). Catalysed by 1-deoxy-D-xylulose-5-phosphate synthase: dxs (G9Q37_10635).
2. 1-Deoxy-D-xylulose 5-phosphate <=> 2-C-Methyl-D-erythritol 4-phosphate. 2-C-Methyl-D-erythritol 4-phosphate + NADP+ <=> 1-Deoxy-D-xylulose 5-phosphate + NADPH + H+ (R05688, EC 1.1.1.267). Catalysed by 1-deoxy-D-xylulose-5-phosphate reductoisomerase: G9Q37_08835.
3. 2-C-Methyl-D-erythritol 4-phosphate <=> 4-(Cytidine 5'-diphospho)-2-C-methyl-D-erythritol. 2-C-Methyl-D-erythritol 4-phosphate + CTP <=> 4-(Cytidine 5'-diphospho)-2-C-methyl-D-erythritol + Diphosphate (R05633, EC 2.7.7.60). Catalysed by 2-C-methyl-D-erythritol 4-phosphate cytidylyltransferase: G9Q37_08955.
4. 4-(Cytidine 5'-diphospho)-2-C-methyl-D-erythritol <=> 2-Phospho-4-(cytidine 5'-diphospho)-2-C-methyl-D-erythritol. 4-(Cytidine 5'-diphospho)-2-C-methyl-D-erythritol + ATP <=> 2-Phospho-4-(cytidine 5'-diphospho)-2-C-methyl-D-erythritol + ADP (R05634, EC 2.7.1.148). Catalysed by 4-diphosphocytidyl-2-C-methyl-D-erythritol kinase: ispE (G9Q37_11380).
5. 2-Phospho-4-(cytidine 5'-diphospho)-2-C-methyl-D-erythritol <=> 2-C-Methyl-D-erythritol 2,4-cyclodiphosphate. 2-Phospho-4-(cytidine 5'-diphospho)-2-C-methyl-D-erythritol <=> 2-C-Methyl-D-erythritol 2,4-cyclodiphosphate + CMP (R05637, EC 4.6.1.12). Catalysed by 2-C-methyl-D-erythritol 2,4-cyclodiphosphate synthase: G9Q37_08950.
6. 2-C-Methyl-D-erythritol 2,4-cyclodiphosphate <=> 1-Hydroxy-2-methyl-2-butenyl 4-diphosphate. 2-C-Methyl-D-erythritol 2,4-cyclodiphosphate + 2 Reduced ferredoxin <=> 1-Hydroxy-2-methyl-2-butenyl 4-diphosphate + H2O + 2 Oxidized ferredoxin (R08689, EC 1.17.7.1). Catalysed by (E)-4-hydroxy-3-methylbut-2-enyl-diphosphate synthase: ispG (G9Q37_08625). Alternatively: 1-Hydroxy-2-methyl-2-butenyl 4-diphosphate + H2O + Oxidized flavodoxin <=> 2-C-Methyl-D-erythritol 2,4-cyclodiphosphate + Reduced flavodoxin (R10859, EC 1.17.7.3). Catalysed by (E)-4-hydroxy-3-methylbut-2-enyl-diphosphate synthase: ispG.
7. 1-Hydroxy-2-methyl-2-butenyl 4-diphosphate <=> Isopentenyl diphosphate. 1-Hydroxy-2-methyl-2-butenyl 4-diphosphate + 2 Reduced ferredoxin + 2 H+ <=> Isopentenyl diphosphate + 2 Oxidized ferredoxin + H2O (R05884, EC 1.17.7.4). Catalysed by 4-hydroxy-3-methylbut-2-en-1-yl diphosphate reductase: ispH (G9Q37_21575).
8. Isopentenyl diphosphate <=> Dimethylallyl diphosphate. Reaction R01123. No gene is listed for this step.

Lysine biosynthesis, DAP aminotransferase pathway, aspartate => lysine (module M00527, partly present):
1. L-Aspartate <=> 4-Phospho-L-aspartate. Reaction R00480 (G9Q37_04475), as in step 1 of module M00018.
2. 4-Phospho-L-aspartate <=> L-Aspartate 4-semialdehyde. Reaction R02291 (asd), as in step 2 of module M00018.
3. L-Aspartate 4-semialdehyde <=> (2S,4S)-4-Hydroxy-2,3,4,5-tetrahydrodipicolinate. L-Aspartate 4-semialdehyde + Pyruvate <=> (2S,4S)-4-Hydroxy-2,3,4,5-tetrahydrodipicolinate + H2O (R10147, EC 4.3.3.7). Catalysed by 4-hydroxy-tetrahydrodipicolinate synthase: G9Q37_10590.
4. (2S,4S)-4-Hydroxy-2,3,4,5-tetrahydrodipicolinate <=> 2,3,4,5-Tetrahydrodipicolinate. 2,3,4,5-Tetrahydrodipicolinate + NAD+ + H2O <=> (2S,4S)-4-Hydroxy-2,3,4,5-tetrahydrodipicolinate + NADH + H+ (R04198, EC 1.17.1.8). Catalysed by 4-hydroxy-tetrahydrodipicolinate reductase: dapB (G9Q37_16425). Alternatively: 2,3,4,5-Tetrahydrodipicolinate + NADP+ + H2O <=> (2S,4S)-4-Hydroxy-2,3,4,5-tetrahydrodipicolinate + NADPH + H+ (R04199, EC 1.17.1.8). Catalysed by 4-hydroxy-tetrahydrodipicolinate reductase: dapB.
5. 2,3,4,5-Tetrahydrodipicolinate <=> LL-2,6-Diaminoheptanedioate. Reaction R07613. No gene is listed for this step.
6. LL-2,6-Diaminoheptanedioate <=> meso-2,6-Diaminoheptanedioate (R02735, EC 5.1.1.7). Catalysed by diaminopimelate epimerase: dapF (G9Q37_12755).
7. meso-2,6-Diaminoheptanedioate <=> L-Lysine. meso-2,6-Diaminoheptanedioate <=> L-Lysine + CO2 (R00451, EC 4.1.1.20). Catalysed by diaminopimelate decarboxylase: lysA (G9Q37_20745).

Ubiquinone biosynthesis, prokaryotes, chorismate (+ polyprenyl-PP) => ubiquinol (module M00117, partly present):
1. Chorismate <=> 4-Hydroxybenzoate. Reaction R01302. No gene is listed for this step.
2. 4-Hydroxybenzoate + all-trans-Polyprenyl diphosphate <=> 4-Hydroxy-3-polyprenylbenzoate. all-trans-Polyprenyl diphosphate + 4-Hydroxybenzoate <=> 4-Hydroxy-3-polyprenylbenzoate + Diphosphate (R05000, EC 2.5.1.39). Catalysed by 4-hydroxybenzoate polyprenyltransferase: ubiA (G9Q37_14335).
3. 4-Hydroxy-3-polyprenylbenzoate <=> 2-Polyprenylphenol. Reaction R04985. No gene is listed for this step.
4. 2-Polyprenylphenol <=> 2-Polyprenyl-6-hydroxyphenol. Reaction R08768. No gene is listed for this step.
5. 2-Polyprenyl-6-hydroxyphenol <=> 2-Polyprenyl-6-methoxyphenol. 2-Polyprenyl-6-hydroxyphenol + S-Adenosyl-L-methionine <=> 2-Polyprenyl-6-methoxyphenol + S-Adenosyl-L-homocysteine (R08769, EC 2.1.1.222). Catalysed by 2-polyprenyl-6-hydroxyphenyl methylase / 3-demethylubiquinone-9 3-methyltransferase: ubiG (G9Q37_03905).
6. 2-Polyprenyl-6-methoxyphenol <=> 2-Methoxy-6-all-trans-polyprenyl-1,4-benzoquinol. Reaction R12658. No gene is listed for this step.
7. 2-Methoxy-6-all-trans-polyprenyl-1,4-benzoquinol <=> 5-Methoxy-2-methyl-3-(all-trans-polyprenyl)benzene-1,4-diol. S-Adenosyl-L-methionine + 2-Methoxy-6-all-trans-polyprenyl-1,4-benzoquinol <=> S-Adenosyl-L-homocysteine + 5-Methoxy-2-methyl-3-(all-trans-polyprenyl)benzene-1,4-diol (R09737, EC 2.1.1.201). Catalysed by demethylmenaquinone methyltransferase / 2-methoxy-6-polyprenyl-1,4-benzoquinol methylase: ubiE (G9Q37_21170).
